2702.514 (emmamglass/bacterialvaginosis_interactions): Starch and sucrose metabolism
Organism: Gardnerella vaginalis
13 reactions and 19 genes.
The model file names no subsystems; reactions are grouped by the subsystem or pathway that their identifiers have in BiGG, VMH, KEGG or MetaCyc, so a group may be only a fragment of its pathway.
Gene identifiers with a prefix, such as gvh:HMPREF9231_0082, appear to be sequence matches in KEGG and can belong to other species.

1. Isomaltose 6-alpha-D-glucanohydrolase (rxn15233_c), EC 3.2.1.10
   Brachiose + H2O ⇌ beta-D-Glucose + ALPHA-D-GLUCOSE  (cytosol)
   Genes: gvh:HMPREF9231_0082

2. Cellobiose Glucohydrolase (rxn33580_c), EC 3.2.1.21
   CELB + H2O ⇌ 2 beta-D-Glucose  (cytosol)
   Genes: noa:BKM31_32915 or now:GBF35_11770

3. 1,4-beta-D-Glucan glucohydrolase (rxn15427_c), EC 3.2.1.74
   Cellopentaose + H2O ⇌ Cellotetraose + beta-D-Glucose  (cytosol)

4. Maltose:phosphate 1-beta-D-glucosyltransferase (rxn15222_c), EC 2.4.1.8
   beta-D-Glucose 1-phosphate + ALPHA-D-GLUCOSE → Maltose + Phosphate  (cytosol)
   Genes: cale:FDN13_04460

5. Maltose alpha-D-glucosylmutase (rxn15226_c), EC 5.4.99.16
   Maltose ⇌ TRHL  (cytosol)
   Genes: gvh:HMPREF9231_1307

6. maltose glucohydrolase (rxn32595_c), EC 3.2.1.20
   H2O + Maltose ⇌ 2 ALPHA-D-GLUCOSE  (cytosol)
   Genes: bfr:BF1397 or aft:BBF96_01660 or ane:AN27039_2097 or bpsc:BBPC_1736

7. R06088 (rxn28256_c), EC 3.2.1.20, 3.2.1.26, 3.2.1.48
   H2O + Sucrose ⇌ FRUCTOSE + ALPHA-D-GLUCOSE  (cytosol)
   Genes: bfr:BF1397 or aft:BBF96_01660 or ane:AN27039_2097 or bpsc:BBPC_1736

8. 1,4-beta-D-Glucan glucohydrolase (rxn15521_c), EC 3.2.1.74
   Celloheptaose + H2O ⇌ Cellohexaose + ALPHA-D-GLUCOSE  (cytosol)

9. 1,4-beta-D-Glucan glucohydrolase (rxn15523_c), EC 3.2.1.74
   H2O + Cellohexaose ⇌ Cellopentaose + ALPHA-D-GLUCOSE  (cytosol)

10. Hexokinase (rxn38344_c), EC 2.7.1.1, 2.7.1.4
   ATP + FRUCTOSE ⇌ ADP + H+ + 6-O-phosphonato-beta-D-fructofuranose  (cytosol)
   Genes: gvh:HMPREF9231_0350

11. 1,4-alpha-D-Glucan:orthophosphate alpha-D-glucosyltransferase (rxn31426_c), EC 2.4.1.1
   Glucose-1-phosphate + Amylose ⇌ Starch + Phosphate  (cytosol)
   Genes: gvg:HMPREF0421_20237 or gvg:HMPREF0421_21288 or gvh:HMPREF9231_1311 or gvg:HMPREF0421_21227 or ppac:PAP_09225 or gvh:HMPREF9231_0024

12. beta-D-Glucose 1-phosphate 1,6-phosphomutase (rxn01967_c), EC 5.4.2.6
   beta-D-Glucose 1-phosphate ⇌ beta-D-Glucose 6-phosphate  (cytosol)
   Genes: aarg:Aargi30884_05980 or fbu:UJ101_01682 or gvg:HMPREF0421_21248

13. D-Glucoside glucohydrolase (rxn06403_c), EC 3.2.1.21
   D-Glucoside + H2O ⇌ ROH + D-Glucose  (cytosol)
   Genes: noa:BKM31_32915 or now:GBF35_11770

Genes: gvh:HMPREF9231_0082, gvg:HMPREF0421_20237, gvg:HMPREF0421_21288, gvh:HMPREF9231_1311, gvg:HMPREF0421_21227, ppac:PAP_09225, gvh:HMPREF9231_0024, cale:FDN13_04460, aarg:Aargi30884_05980, fbu:UJ101_01682, gvg:HMPREF0421_21248, gvh:HMPREF9231_1307, bfr:BF1397, aft:BBF96_01660, ane:AN27039_2097, bpsc:BBPC_1736, noa:BKM31_32915, now:GBF35_11770, gvh:HMPREF9231_0350